# Cardiolipin Biosynthesis CL(14:0/14:0/a-21:0/24:0) (SMP0273581)

Organism: Mus musculus
Category: Metabolite Pathway / Metabolic

## Summary
Cardiolipin (CL) is an important component of the inner mitochondrial membrane where it constitutes about 20% of the total lipid composition. It is essential for the optimal function of numerous enzymes that are involved in mitochondrial energy metabolism (Wikipedia). Cardiolipin biosynthesis occurs mainly in the mitochondria, but there also exists an alternative synthesis route for CDP-diacylglycerol that takes place in the endoplasmic reticulum. This second route may supplement this pathway. All membrane-localized enzymes are coloured dark green in the image. First, dihydroxyacetone phosphate (or glycerone phosphate) from glycolysis is used by the cytosolic enzyme glycerol-3-phosphate dehydrogenase [NAD(+)] to synthesize sn-glycerol 3-phosphate. Second, the mitochondrial outer membrane enzyme glycerol-3-phosphate acyltransferase esterifies an acyl-group to the sn-1 position of sn-glycerol 3-phosphate to form 1-acyl-sn-glycerol 3-phosphate (lysophosphatidic acid or LPA). Third, the enzyme 1-acyl-sn-glycerol-3-phosphate acyltransferase converts LPA into phosphatidic acid (PA or 1,2-diacyl-sn-glycerol 3-phosphate) by esterifying an acyl-group to the sn-2 position of the glycerol backbone. PA is then transferred to the inner mitochondrial membrane to continue cardiolipin synthesis. Fourth, magnesium-dependent phosphatidate cytidylyltransferase catalyzes the conversion of PA into CDP-diacylglycerol. Fifth, CDP-diacylglycerol--glycerol-3-phosphate 3-phosphatidyltransferase synthesizes phosphatidylglycerophosphate (PGP). Sixth, phosphatidylglycerophosphatase and protein-tyrosine phosphatase dephosphorylates PGP to form phosphatidylglycerol (PG). Last, cardiolipin synthase catalyzes the synthesis of cardiolipin by transferring a phosphatidyl group from a second CDP-diacylglycerol to PG. It requires a divalent metal cation cofactor.

## References
PMID 3027100, PMID 3755721, PMID 3015943, PMID 1721057, PMID 16682971, PMID 16141072